One subsystem of Gut microbiome atlas model msp_0422, a genome-scale metabolic model of Romboutsia timonensis (metagenomic species pangenome msp_0422): 4 reactions.
The model file names no subsystems; reactions are grouped by the subsystem or pathway that their identifiers have in BiGG, VMH, KEGG or MetaCyc, so a group may be only a fragment of its pathway.

- L-Glutamate <-> D-Glutamate in the cytosol. L-Glutamate racemase (EC 5.1.1.3), no gene assigned.
- ATP + D-Glutamate + UDP-N-acetylmuramoyl-L-alanine -> ADP + Phosphate + H+ + UDP-N-acetylmuramoyl-L-alanyl-D-glutamate in the cytosol. UDP-N-acetylmuramoyl-L-alanine:D-glutamate ligase(ADP-forming) (EC 6.3.2.9), no gene assigned.
- H2O + D-Glutamine -> NH3 + D-Glutamate in the cytosol. D-Glutamine amidohydrolase (EC 3.5.1.2, 3.5.1.35, 3.5.1.38), no gene assigned.
- ATP + L-Alanine + UDP-MurNAc -> ADP + Phosphate + H+ + UDP-N-acetylmuramoyl-L-alanine in the cytosol. UDP-N-acetylmuramate:L-alanine ligase (ADP-forming) (EC 6.3.2.8), no gene assigned.

Subsystem: D-Glutamine and D-glutamate metabolism